# Glycerophospholipid metabolism - Rickettsia prowazekii Rp22
KEGG pathway rpq00564
Organism: Rickettsia prowazekii Rp22 (Prokaryotes > Bacteria > Alphaproteobacteria > Rickettsia)
Projected from a reference pathway through KEGG orthologs, so not all of it need apply to this organism.
Class: Metabolism > Lipid metabolism

[Phosphatidylethanolamine (PE) biosynthesis, PA => PS => PE (module M00093, complete in this genome)]
1) Phosphatidate => CDP-diacylglycerol. CTP + Phosphatidate <=> Diphosphate + CDP-diacylglycerol (R01799, EC 2.7.7.41). Catalysed by phosphatidate cytidylyltransferase: cdsA (rpr22_CDS414).
2) CDP-diacylglycerol => Phosphatidylserine. CDP-diacylglycerol + L-Serine <=> CMP + Phosphatidylserine (R01800, EC 2.7.8.8). Catalysed by CDP-diacylglycerol---serine O-phosphatidyltransferase: pssA (rpr22_CDS236).
3) Phosphatidylserine => Phosphatidylethanolamine. Phosphatidylserine <=> Phosphatidylethanolamine + CO2 (R02055, EC 4.1.1.65). Catalysed by phosphatidylserine decarboxylase: psd (rpr22_CDS235).

[Further reactions]
Phosphatidylcholine => Phosphatidate. Phosphatidylcholine + H2O <=> Phosphatidate + Choline (R01310, EC 3.1.4.4). Catalysed by phospholipase D: pldA (rpr22_CDS799).
sn-Glycerol 3-phosphate <=> Glycerone phosphate. sn-Glycerol 3-phosphate + NAD+ <=> Glycerone phosphate + NADH + H+ (R00842, EC 1.1.1.94). Catalysed by glycerol-3-phosphate dehydrogenase (NAD(P)+): gpsA (rpr22_CDS432).
1-Acyl-sn-glycerol 3-phosphate => Phosphatidate. Phosphatidate + CoA <=> 1-Acyl-sn-glycerol 3-phosphate + Acyl-CoA (R02241, EC 2.3.1.51). Catalysed by 1-acyl-sn-glycerol-3-phosphate acyltransferase: plsC (rpr22_CDS458).
sn-Glycerol 3-phosphate <=> Glycerone phosphate. sn-Glycerol 3-phosphate + NADP+ <=> Glycerone phosphate + NADPH + H+ (R00844, EC 1.1.1.94). Catalysed by glycerol-3-phosphate dehydrogenase (NAD(P)+): gpsA.
Phosphatidylethanolamine => Phosphatidate. Phosphatidylethanolamine + H2O <=> Ethanolamine + Phosphatidate (R02051, EC 3.1.4.4). Catalysed by phospholipase D: pldA.
2-Acyl-sn-glycero-3-phosphoethanolamine => Phosphatidylethanolamine. Acyl-[acyl-carrier protein] + 2-Acyl-sn-glycero-3-phosphoethanolamine <=> Acyl-carrier protein + Phosphatidylethanolamine (R04864, EC 2.3.1.40). Catalysed by acyl-[acyl-carrier-protein]-phospholipid O-acyltransferase / long-chain-fatty-acid--[acyl-carrier-protein] ligase: aas (rpr22_CDS599).
CDP-diacylglycerol => Phosphatidylglycerophosphate. CDP-diacylglycerol + sn-Glycerol 3-phosphate <=> CMP + Phosphatidylglycerophosphate (R01801, EC 2.7.8.5). Catalysed by CDP-diacylglycerol---glycerol-3-phosphate 3-phosphatidyltransferase: pgsA (rpr22_CDS047).
Phosphatidylglycerophosphate => Phosphatidylglycerol. Phosphatidylglycerophosphate + H2O <=> Phosphatidylglycerol + Orthophosphate (R02029, EC 3.1.3.27). Catalysed by phosphatidylglycerophosphatase A: pgpA (rpr22_CDS731).

[Modules complete in this genome]
Phosphatidylethanolamine (PE) biosynthesis, PA => PS => PE (M00093)
